Phenylpropanoid biosynthesis in Corynebacterium urealyticum (strain ATCC 43042 / DSM 7109)
Subsystem of Path2Models BMID000000141382, a genome-scale metabolic model of Corynebacterium urealyticum (strain ATCC 43042 / DSM 7109). It holds 2 reactions and 1 gene.
The model assigns no subsystems; reactions are grouped by the KEGG pathway of their KEGG reaction, so a group may be only a fragment of its pathway. Arrows are two-way because the pipeline did not curate directions.

1. beta-D-Glucosyl-2-coumarinate glucohydrolase (MNXR942_i), EC 3.2.1.21
   H2O + cis-beta-D-glucosyl-2-hydroxycinnamate <-> cis-2-coumarate + D-glucopyranose  (intracellular)
   Genes: cur_0008

2. R04999 (MNXR15869_i)
   H2O + coumarin <-> H(+) + cis-2-coumarate  (intracellular)